One subsystem of 1981510.4 (emmamglass/ProbioticsAndWomensHealth), a genome-scale metabolic model of Monoglobus pectinilyticus: 3 reactions and 5 genes.
The model file names no subsystems; reactions are grouped by the subsystem or pathway that their identifiers have in BiGG, VMH, KEGG or MetaCyc, so a group may be only a fragment of its pathway.
Gene identifiers with a prefix, such as hsc:HVS_14240, appear to be sequence matches in KEGG and can belong to other species.

1. ALAR, EC 5.1.1.1
   L-Alanine <=> D-Alanine  (cytosol)
   Genes: hsc:HVS_14240

2. ALAALAr, EC 6.3.2.4
   2 D-Alanine + ATP => Ala-Ala + ADP + Phosphate + H+  (cytosol)
   Genes: esr:ES1_21600 or ccl:Clocl_0623

3. D-Alanine:poly(ribitol phosphate) ligase (AMP-forming), EC 6.1.1.13
   (Ribitol phosphate)n + ATP + D-Alanine <=> O-D-Alanyl-poly(ribitol phosphate) + PPi + AMP + H+  (cytosol)
   Genes: cbt:CLH_2988 or rob:CK5_31160

Genes: esr:ES1_21600, ccl:Clocl_0623, hsc:HVS_14240, cbt:CLH_2988, rob:CK5_31160

Subsystem: D-Alanine metabolism